Pathway: Metabolic pathways - Rhodococcus sp. ZPP (part 1 of 4)
KEGG pathway rhzp01100
Organism: Rhodococcus sp. ZPP (Prokaryotes > Bacteria > Actinomycetota > Rhodococcus)
Derived from the reference map by orthology, which does not show that the pathway is active here.
Only part of this genome's gene assignments is listed here.
Class: Pathway map

## beta-Oxidation (module M00087, complete in this genome)
Step 1: Palmitoyl-CoA <=> trans-Hexadec-2-enoyl-CoA. Reaction R01279.
Step 2: trans-Hexadec-2-enoyl-CoA <=> (S)-3-Hydroxyhexadecanoyl-CoA. (S)-3-Hydroxyhexadecanoyl-CoA <=> trans-Hexadec-2-enoyl-CoA + H2O (R04738, EC 4.2.1.17). Catalysed by enoyl-CoA hydratase: HYG77_10695, HYG77_13605, HYG77_18225, HYG77_21810.
Step 3: (S)-3-Hydroxyhexadecanoyl-CoA <=> 3-Oxopalmitoyl-CoA. Reaction R04737.
Step 4: 3-Oxopalmitoyl-CoA <=> Tetradecanoyl-CoA + Acetyl-CoA. Tetradecanoyl-CoA + Acetyl-CoA <=> CoA + 3-Oxopalmitoyl-CoA (R03991, EC 2.3.1.16). Catalysed by acetyl-CoA acyltransferase: HYG77_11620, HYG77_16495, HYG77_19665, HYG77_23020, HYG77_32400.
Step 5: Tetradecanoyl-CoA <=> trans-Tetradec-2-enoyl-CoA. Reaction R03990.
Step 6: trans-Tetradec-2-enoyl-CoA <=> (S)-3-Hydroxytetradecanoyl-CoA. (S)-3-Hydroxytetradecanoyl-CoA <=> trans-Tetradec-2-enoyl-CoA + H2O (R04740, EC 4.2.1.17). Catalysed by enoyl-CoA hydratase: HYG77_10695, HYG77_13605, HYG77_18225, HYG77_21810.
Step 7: (S)-3-Hydroxytetradecanoyl-CoA <=> 3-Oxotetradecanoyl-CoA. Reaction R04739.
Step 8: 3-Oxotetradecanoyl-CoA <=> Lauroyl-CoA + Acetyl-CoA. Lauroyl-CoA + Acetyl-CoA <=> CoA + 3-Oxotetradecanoyl-CoA (R03858, EC 2.3.1.16). Catalysed by acetyl-CoA acyltransferase: HYG77_11620, HYG77_16495, HYG77_19665, HYG77_23020, HYG77_32400.
Step 9: Lauroyl-CoA <=> 2-trans-Dodecenoyl-CoA. Reaction R03857.
Step 10: 2-trans-Dodecenoyl-CoA <=> (S)-3-Hydroxydodecanoyl-CoA. (S)-3-Hydroxydodecanoyl-CoA <=> 2-trans-Dodecenoyl-CoA + H2O (R04170, EC 4.2.1.17). Catalysed by enoyl-CoA hydratase: HYG77_10695, HYG77_13605, HYG77_18225, HYG77_21810.
Step 11: (S)-3-Hydroxydodecanoyl-CoA <=> 3-Oxododecanoyl-CoA. Reaction R04741.
Step 12: 3-Oxododecanoyl-CoA <=> Decanoyl-CoA + Acetyl-CoA. Decanoyl-CoA + Acetyl-CoA <=> CoA + 3-Oxododecanoyl-CoA (R04742, EC 2.3.1.16). Catalysed by acetyl-CoA acyltransferase: HYG77_11620, HYG77_16495, HYG77_19665, HYG77_23020, HYG77_32400.
Step 13: Decanoyl-CoA <=> trans-Dec-2-enoyl-CoA. Reaction R04754.
Step 14: trans-Dec-2-enoyl-CoA <=> (S)-Hydroxydecanoyl-CoA. (S)-Hydroxydecanoyl-CoA <=> trans-Dec-2-enoyl-CoA + H2O (R04744, EC 4.2.1.17). Catalysed by enoyl-CoA hydratase: HYG77_10695, HYG77_13605, HYG77_18225, HYG77_21810.
Step 15: (S)-Hydroxydecanoyl-CoA <=> 3-Oxodecanoyl-CoA. Reaction R04743.
Step 16: 3-Oxodecanoyl-CoA <=> Octanoyl-CoA + Acetyl-CoA. Octanoyl-CoA + Acetyl-CoA <=> CoA + 3-Oxodecanoyl-CoA (R03778, EC 2.3.1.16). Catalysed by acetyl-CoA acyltransferase: HYG77_11620, HYG77_16495, HYG77_19665, HYG77_23020, HYG77_32400.
Step 17: Octanoyl-CoA <=> trans-Oct-2-enoyl-CoA. Reaction R03777.
Step 18: trans-Oct-2-enoyl-CoA <=> (S)-3-Hydroxyoctanoyl-CoA. (S)-3-Hydroxyoctanoyl-CoA <=> trans-Oct-2-enoyl-CoA + H2O (R04746, EC 4.2.1.17). Catalysed by enoyl-CoA hydratase: HYG77_10695, HYG77_13605, HYG77_18225, HYG77_21810.
Step 19: (S)-3-Hydroxyoctanoyl-CoA <=> 3-Oxooctanoyl-CoA. Reaction R04745.
Step 20: 3-Oxooctanoyl-CoA <=> Hexanoyl-CoA + Acetyl-CoA. Hexanoyl-CoA + Acetyl-CoA <=> CoA + 3-Oxooctanoyl-CoA (R04747, EC 2.3.1.16). Catalysed by acetyl-CoA acyltransferase: HYG77_11620, HYG77_16495, HYG77_19665, HYG77_23020, HYG77_32400.
Step 21: Hexanoyl-CoA <=> trans-Hex-2-enoyl-CoA. Reaction R04751.
Step 22: trans-Hex-2-enoyl-CoA <=> (S)-Hydroxyhexanoyl-CoA. (S)-Hydroxyhexanoyl-CoA <=> trans-Hex-2-enoyl-CoA + H2O (R04749, EC 4.2.1.17). Catalysed by enoyl-CoA hydratase: HYG77_10695, HYG77_13605, HYG77_18225, HYG77_21810.
Step 23: (S)-Hydroxyhexanoyl-CoA <=> 3-Oxohexanoyl-CoA. Reaction R04748.
Step 24: 3-Oxohexanoyl-CoA <=> Butanoyl-CoA + Acetyl-CoA. Acetyl-CoA + Butanoyl-CoA <=> CoA + 3-Oxohexanoyl-CoA (R01177, EC 2.3.1.16, 2.3.1.9). Catalysed by acetyl-CoA C-acetyltransferase: HYG77_20865, HYG77_24445; acetyl-CoA acyltransferase: HYG77_11620, HYG77_16495, HYG77_19665, HYG77_23020, HYG77_32400.
Step 25: Butanoyl-CoA <=> Crotonoyl-CoA. Reaction R01175.
Step 26: Crotonoyl-CoA <=> (S)-3-Hydroxybutanoyl-CoA. (S)-3-Hydroxybutanoyl-CoA <=> Crotonoyl-CoA + H2O (R03026, EC 4.2.1.17). Catalysed by enoyl-CoA hydratase: HYG77_10695, HYG77_13605, HYG77_18225, HYG77_21810.
Step 27: (S)-3-Hydroxybutanoyl-CoA <=> Acetoacetyl-CoA. Reaction R01975.
Step 28: Acetoacetyl-CoA <=> Acetyl-CoA. 2 Acetyl-CoA <=> CoA + Acetoacetyl-CoA (R00238, EC 2.3.1.16, 2.3.1.9). Catalysed by acetyl-CoA C-acetyltransferase: HYG77_20865, HYG77_24445; acetyl-CoA acyltransferase: HYG77_11620, HYG77_16495, HYG77_19665, HYG77_23020, HYG77_32400.

## Histidine biosynthesis, PRPP => histidine (module M00026, complete in this genome)
Step 1: 5-Phospho-alpha-D-ribose 1-diphosphate <=> 1-(5-Phospho-D-ribosyl)-ATP. Reaction R01071.
Step 2: 1-(5-Phospho-D-ribosyl)-ATP <=> Phosphoribosyl-AMP. Reaction R04035.
Step 3: Phosphoribosyl-AMP <=> 5-(5-Phospho-D-ribosylaminoformimino)-1-(5-phosphoribosyl)-imidazole-4-carboxamide. Phosphoribosyl-AMP + H2O <=> 5-(5-Phospho-D-ribosylaminoformimino)-1-(5-phosphoribosyl)-imidazole-4-carboxamide (R04037, EC 3.5.4.19). Catalysed by phosphoribosyl-AMP cyclohydrolase: hisI (HYG77_02695).
Step 4: 5-(5-Phospho-D-ribosylaminoformimino)-1-(5-phosphoribosyl)-imidazole-4-carboxamide <=> N-(5'-Phospho-D-1'-ribulosylformimino)-5-amino-1-(5''-phospho-D-ribosyl)-4-imidazolecarboxamide. Reaction R04640.
Step 5: N-(5'-Phospho-D-1'-ribulosylformimino)-5-amino-1-(5''-phospho-D-ribosyl)-4-imidazolecarboxamide <=> D-erythro-1-(Imidazol-4-yl)glycerol 3-phosphate. N-(5'-Phospho-D-1'-ribulosylformimino)-5-amino-1-(5''-phospho-D-ribosyl)-4-imidazolecarboxamide + L-Glutamine <=> D-erythro-1-(Imidazol-4-yl)glycerol 3-phosphate + 1-(5'-Phosphoribosyl)-5-amino-4-imidazolecarboxamide + L-Glutamate (R04558, EC 4.3.2.10). Catalysed by imidazole glycerol-phosphate synthase subunit HisF: hisF (HYG77_02700); imidazole glycerol-phosphate synthase subunit HisH: hisH (HYG77_02720).
Step 6: D-erythro-1-(Imidazol-4-yl)glycerol 3-phosphate <=> 3-(Imidazol-4-yl)-2-oxopropyl phosphate. Reaction R03457.
Step 7: 3-(Imidazol-4-yl)-2-oxopropyl phosphate <=> L-Histidinol phosphate. Reaction R03243.
Step 8: L-Histidinol phosphate <=> L-Histidinol. L-Histidinol phosphate + H2O <=> L-Histidinol + Orthophosphate (R03013, EC 3.1.3.15). Catalysed by histidinol-phosphatase: hisN (HYG77_28315).
Step 9: L-Histidinol <=> L-Histidinal. L-Histidinol + NAD+ <=> L-Histidinal + NADH + H+ (R03012, EC 1.1.1.23). Catalysed by histidinol dehydrogenase: hisD (HYG77_02745).
Step 10: L-Histidinal <=> L-Histidine. L-Histidinal + H2O + NAD+ <=> L-Histidine + NADH + H+ (R01163, EC 1.1.1.23). Catalysed by histidinol dehydrogenase: hisD.

## Citrate cycle, second carbon oxidation, 2-oxoglutarate => oxaloacetate (module M00011, complete in this genome)
Step 1: 2-Oxoglutarate + Enzyme N6-(lipoyl)lysine => [Dihydrolipoyllysine-residue succinyltransferase] S-succinyldihydrolipoyllysine. Reaction R00621 then R03316 or R01700.
Step 2: [Dihydrolipoyllysine-residue succinyltransferase] S-succinyldihydrolipoyllysine => Succinyl-CoA + Enzyme N6-(dihydrolipoyl)lysine. Reaction R02570.
Step 3: Enzyme N6-(dihydrolipoyl)lysine <=> Enzyme N6-(lipoyl)lysine. Enzyme N6-(dihydrolipoyl)lysine + NAD+ <=> Enzyme N6-(lipoyl)lysine + NADH + H+ (R07618, EC 1.8.1.4). Catalysed by dihydrolipoyl dehydrogenase: lpdA (HYG77_08400), lpdA (HYG77_17245).
* Alternative to steps 1-2: 2-Oxoglutarate <=> Succinyl-CoA. 2 Reduced ferredoxin + Succinyl-CoA + CO2 + 2 H+ <=> 2 Oxidized ferredoxin + 2-Oxoglutarate + CoA (R01197, EC 1.2.7.11, 1.2.7.3). Catalysed by 2-oxoglutarate/2-oxoacid ferredoxin oxidoreductase subunit beta: HYG77_19205.
Step 4: Succinyl-CoA <=> Succinate. ATP + Succinate + CoA <=> ADP + Orthophosphate + Succinyl-CoA (R00405, EC 6.2.1.5). Catalysed by succinyl-CoA synthetase alpha subunit: sucD (HYG77_23160); succinyl-CoA synthetase beta subunit: sucC (HYG77_23155).
Step 5: Succinate <=> Fumarate. Quinone + Succinate <=> Hydroquinone + Fumarate (R02164, EC 1.3.5.1). Catalysed by succinate dehydrogenase flavoprotein subunit: HYG77_27555.
Step 6: Fumarate <=> (S)-Malate. (S)-Malate <=> Fumarate + H2O (R01082, EC 4.2.1.2). Catalysed by fumarate hydratase, class I: HYG77_25945.
Step 7: (S)-Malate <=> Oxaloacetate. Reaction R00342 or R00361.

## Gluconeogenesis, oxaloacetate => fructose-6P (module M00003, complete in this genome)
Step 1: Oxaloacetate <=> Phosphoenolpyruvate. GTP + Oxaloacetate <=> GDP + Phosphoenolpyruvate + CO2 (R00431, EC 4.1.1.32). Catalysed by phosphoenolpyruvate carboxykinase (GTP): HYG77_20760. Alternatively: ITP + Oxaloacetate <=> IDP + Phosphoenolpyruvate + CO2 (R00726, EC 4.1.1.32). Catalysed by phosphoenolpyruvate carboxykinase (GTP): HYG77_20760.
Step 2: Phosphoenolpyruvate <=> 2-Phospho-D-glycerate. 2-Phospho-D-glycerate <=> Phosphoenolpyruvate + H2O (R00658, EC 4.2.1.11). Catalysed by enolase 1/2/3: eno (HYG77_24365).
Step 3: 2-Phospho-D-glycerate <=> 3-Phospho-D-glycerate. Reaction R01518.
Step 4: 3-Phospho-D-glycerate <=> 3-Phospho-D-glyceroyl phosphate. Reaction R01512.
Step 5: 3-Phospho-D-glyceroyl phosphate <=> D-Glyceraldehyde 3-phosphate. Reaction R01061 or R01063.
Step 6: D-Glyceraldehyde 3-phosphate <=> Glycerone phosphate. Reaction R01015.
Step 7: Glycerone phosphate + D-Glyceraldehyde 3-phosphate <=> D-Fructose 1,6-bisphosphate. D-Fructose 1,6-bisphosphate <=> Glycerone phosphate + D-Glyceraldehyde 3-phosphate (R01068, EC 4.1.2.13). Catalysed by fructose-bisphosphate aldolase, class II: fbaA (HYG77_22980).
Step 8: D-Fructose 1,6-bisphosphate <=> D-Fructose 6-phosphate. D-Fructose 1,6-bisphosphate + H2O <=> D-Fructose 6-phosphate + Orthophosphate (R00762, EC 3.1.3.11). Catalysed by fructose-1,6-bisphosphatase II: glpX (HYG77_24565), glpX (HYG77_31760).

## Cobalamin biosynthesis, cobyrinate a,c-diamide => cobalamin (module M00122, complete in this genome)
Step 1: Cob(II)yrinate a,c diamide <=> Adenosyl cobyrinate a,c diamide. 2 ATP + 2 Cob(II)yrinate a,c diamide + [Reduced NADPH---hemoprotein reductase] <=> 2 Triphosphate + 2 Adenosyl cobyrinate a,c diamide + [Oxidized NADPH---hemoprotein reductase] (R12184, EC 2.5.1.17). Catalysed by cob(I)alamin adenosyltransferase: cobO (HYG77_29215).
Step 2: Adenosyl cobyrinate a,c diamide <=> Adenosyl cobyrinate hexaamide. Reaction R05225.
Step 3: Adenosyl cobyrinate hexaamide <=> Adenosyl cobinamide. Reaction R07302.
Step 4: Adenosyl cobinamide <=> Adenosyl cobinamide phosphate. Adenosyl cobinamide + ATP <=> Adenosyl cobinamide phosphate + ADP (R05221, EC 2.7.1.156). Catalysed by adenosylcobinamide kinase / adenosylcobinamide-phosphate guanylyltransferase: cobU (HYG77_03350). Alternatively: Adenosyl cobinamide + GTP <=> Adenosyl cobinamide phosphate + GDP (R06558, EC 2.7.1.156). Catalysed by adenosylcobinamide kinase / adenosylcobinamide-phosphate guanylyltransferase: cobU.
Step 5: Adenosyl cobinamide phosphate <=> Adenosine-GDP-cobinamide. Adenosyl cobinamide phosphate + GTP <=> Adenosine-GDP-cobinamide + Diphosphate (R05222, EC 2.7.7.62). Catalysed by adenosylcobinamide kinase / adenosylcobinamide-phosphate guanylyltransferase: cobU.
Step 6: New starting compound: Dimethylbenzimidazole <=> N1-(5-Phospho-alpha-D-ribosyl)-5,6-dimethylbenzimidazole. Nicotinate D-ribonucleotide + Dimethylbenzimidazole <=> Nicotinate + N1-(5-Phospho-alpha-D-ribosyl)-5,6-dimethylbenzimidazole + H+ (R04148, EC 2.4.2.21). Catalysed by nicotinate-nucleotide--dimethylbenzimidazole phosphoribosyltransferase: cobT (HYG77_03355).
Step 7: N1-(5-Phospho-alpha-D-ribosyl)-5,6-dimethylbenzimidazole <=> alpha-Ribazole. Reaction R04594.
Step 8: Adenosine-GDP-cobinamide + alpha-Ribazole <=> Cobamide coenzyme. Reaction R05223.

## Pyrimidine deoxyribonucleotide biosynthesis, UDP => dTTP (module M00938, complete in this genome)
Step 1: UDP <=> dUDP. dUDP + Thioredoxin disulfide + H2O <=> Thioredoxin + UDP (R02018, EC 1.17.4.1). Catalysed by ribonucleoside-diphosphate reductase alpha chain: nrdE (HYG77_28510).
Step 2: dUDP <=> dUTP. ATP + dUDP <=> ADP + dUTP (R02331, EC 2.7.4.6). Catalysed by nucleoside-diphosphate kinase: ndk (HYG77_04325).
Step 3: dUTP <=> dUMP. dUTP + H2O <=> dUMP + Diphosphate (R02100, EC 3.6.1.23). Catalysed by dUTP diphosphatase: dut (HYG77_29870).
Step 4: dUMP <=> dTMP. Reaction R02101 or R06613.
Step 5: dTMP <=> dTDP. ATP + dTMP <=> ADP + dTDP (R02094, EC 2.7.4.9). Catalysed by dTMP kinase: HYG77_27960.
Step 6: dTDP <=> dTTP. ATP + dTDP <=> ADP + dTTP (R02093, EC 2.7.4.6). Catalysed by nucleoside-diphosphate kinase: ndk.

## Citrate cycle, first carbon oxidation, oxaloacetate => 2-oxoglutarate (module M00010, complete in this genome)
Step 1: Oxaloacetate + Acetyl-CoA <=> Citrate. Citrate + CoA <=> Acetyl-CoA + H2O + Oxaloacetate (R00351, EC 2.3.3.1). Catalysed by citrate synthase: HYG77_09300, HYG77_34825.
Step 2: Citrate <=> Isocitrate. Reaction R01325 then R01900 or R01324.
Step 3: Isocitrate <=> 2-Oxoglutarate. Isocitrate + NADP+ <=> Oxalosuccinate + NADPH + H+ (R01899, EC 1.1.1.42). Catalysed by isocitrate dehydrogenase: HYG77_27510. Then: Oxalosuccinate <=> 2-Oxoglutarate + CO2 (R00268, EC 1.1.1.42). Catalysed by isocitrate dehydrogenase: HYG77_27510. Alternatively: Isocitrate + NADP+ <=> 2-Oxoglutarate + CO2 + NADPH + H+ (R00267, EC 1.1.1.42). Catalysed by isocitrate dehydrogenase: HYG77_27510.

## Purine degradation, xanthine => urea (module M00546, complete in this genome)
Step 1: Xanthine <=> Urate. Xanthine + NAD+ + H2O <=> Urate + NADH + H+ (R02103, EC 1.17.1.4). Catalysed by xanthine dehydrogenase YagS FAD-binding subunit: HYG77_00935.
Step 2: Urate <=> 5-Hydroxyisourate. Urate + Oxygen + H2O <=> 5-Hydroxyisourate + Hydrogen peroxide (R02106, EC 1.7.3.3). Catalysed by urate oxidase: pucL (HYG77_11900).
Step 3: 5-Hydroxyisourate <=> 5-Hydroxy-2-oxo-4-ureido-2,5-dihydro-1H-imidazole-5-carboxylate. 5-Hydroxyisourate + H2O <=> 5-Hydroxy-2-oxo-4-ureido-2,5-dihydro-1H-imidazole-5-carboxylate (R06601, EC 3.5.2.17). Catalysed by 5-hydroxyisourate hydrolase: uraH (HYG77_11895).
Step 4: 5-Hydroxy-2-oxo-4-ureido-2,5-dihydro-1H-imidazole-5-carboxylate <=> (S)-Allantoin. Reaction R06604.
Step 5: (S)-Allantoin <=> Allantoate. (S)-Allantoin + H2O <=> Allantoate (R02425, EC 3.5.2.5). Catalysed by allantoinase: puuE (HYG77_11875).
Step 6: Allantoate <=> Urea. Reaction R02422.

## Benzoate degradation, benzoate => catechol / methylbenzoate => methylcatechol (module M00551, complete in this genome)
Step 1: Benzoate <=> (1R,6S)-1,6-Dihydroxycyclohexa-2,4-diene-1-carboxylate. Benzoate + NADH + H+ + Oxygen <=> (1R,6S)-1,6-Dihydroxycyclohexa-2,4-diene-1-carboxylate + NAD+ (R05621, EC 1.14.12.10). Catalysed by benzoate/toluate 1,2-dioxygenase subunit alpha: benA (HYG77_19230); benzoate/toluate 1,2-dioxygenase subunit beta: benB (HYG77_19225).
Step 2: (1R,6S)-1,6-Dihydroxycyclohexa-2,4-diene-1-carboxylate <=> Catechol. Reaction R00813.
Step 3: New starting compound: Toluate <=> cis-1,2-Dihydroxy-4-methylcyclohexa-3,5-diene-1-carboxylate. Toluate + Oxygen + NADH + H+ <=> cis-1,2-Dihydroxy-4-methylcyclohexa-3,5-diene-1-carboxylate + NAD+ (R05290, EC 1.14.12.-). Catalysed by benzoate/toluate 1,2-dioxygenase subunit alpha: benA; benzoate/toluate 1,2-dioxygenase subunit beta: benB.
Step 4: cis-1,2-Dihydroxy-4-methylcyclohexa-3,5-diene-1-carboxylate <=> 4-Methylcatechol. Reaction R05292.
Step 5: New starting compound: o-Toluate <=> 1,2-Dihydroxy-6-methylcyclohexa-3,5-dienecarboxylate. o-Toluate + Oxygen + NADH + H+ <=> 1,2-Dihydroxy-6-methylcyclohexa-3,5-dienecarboxylate + NAD+ (R05428, EC 1.14.12.-). Catalysed by benzoate/toluate 1,2-dioxygenase subunit alpha: benA; benzoate/toluate 1,2-dioxygenase subunit beta: benB.
Step 6: 1,2-Dihydroxy-6-methylcyclohexa-3,5-dienecarboxylate <=> 2,3-Dihydroxytoluene. Reaction R05314.
Step 7: New starting compound: m-Methylbenzoate <=> 1,6-Dihydroxy-5-methylcyclohexa-2,4-dienecarboxylate. m-Methylbenzoate + NADH + Oxygen + H+ <=> 1,6-Dihydroxy-5-methylcyclohexa-2,4-dienecarboxylate + NAD+ (R05665, EC 1.14.12.-). Catalysed by benzoate/toluate 1,2-dioxygenase subunit alpha: benA; benzoate/toluate 1,2-dioxygenase subunit beta: benB.
Step 8: 1,6-Dihydroxy-5-methylcyclohexa-2,4-dienecarboxylate <=> 2,3-Dihydroxytoluene. Reaction R05309.

## Isoleucine biosynthesis, threonine => 2-oxobutanoate => isoleucine (module M00570, complete in this genome)
Step 1: L-Threonine <=> 2-Oxobutanoate. Reaction R00996.
Step 2: 2-Oxobutanoate <=> (S)-2-Aceto-2-hydroxybutanoate. Pyruvate + 2-Oxobutanoate <=> (S)-2-Aceto-2-hydroxybutanoate + CO2 (R08648, EC 2.2.1.6). Catalysed by acetolactate synthase I/III small subunit: ilvN (HYG77_28735).
Step 3: (S)-2-Aceto-2-hydroxybutanoate <=> (R)-3-Hydroxy-3-methyl-2-oxopentanoate (R05069, EC 1.1.1.86). Catalysed by ketol-acid reductoisomerase: ilvC (HYG77_28740).
Step 4: (R)-3-Hydroxy-3-methyl-2-oxopentanoate => (R)-2,3-Dihydroxy-3-methylpentanoate. (R)-2,3-Dihydroxy-3-methylpentanoate + NADP+ <=> (R)-3-Hydroxy-3-methyl-2-oxopentanoate + NADPH + H+ (R05068, EC 1.1.1.86). Catalysed by ketol-acid reductoisomerase: ilvC.
Step 5: (R)-2,3-Dihydroxy-3-methylpentanoate <=> (S)-3-Methyl-2-oxopentanoic acid. (R)-2,3-Dihydroxy-3-methylpentanoate <=> (S)-3-Methyl-2-oxopentanoic acid + H2O (R05070, EC 4.2.1.9). Catalysed by dihydroxy-acid dehydratase: ilvD (HYG77_20285), ilvD (HYG77_28720).
Step 6: (S)-3-Methyl-2-oxopentanoic acid <=> L-Isoleucine. Reaction R02199.

## Lipoic acid biosynthesis, plants and bacteria, octanoyl-ACP => dihydrolipoyl-E2/H (module M00881, complete in this genome)
Step 1: Octanoyl-[acp] <=> [Lipoyl-carrier protein E2]-N6-octanoyl-L-lysine. Octanoyl-[acp] + Lipoyl-carrier protein E2 <=> [Lipoyl-carrier protein E2]-N6-octanoyl-L-lysine + Acyl-carrier protein (R12427, EC 2.3.1.181). Catalysed by lipoyl(octanoyl) transferase: lipB (HYG77_03395).
Step 2: [Lipoyl-carrier protein E2]-N6-octanoyl-L-lysine <=> Enzyme N6-(dihydrolipoyl)lysine. [Lipoyl-carrier protein E2]-N6-octanoyl-L-lysine + [Fe-S] cluster scaffold protein carrying a [4Fe-4S]2+ cluster + 2 S-Adenosyl-L-methionine + 2 Reduced [2Fe-2S] ferredoxin + 8 H+ <=> Enzyme N6-(dihydrolipoyl)lysine + [Fe-S] cluster scaffold protein + 2 Hydrogen sulfide + 4 Fe2+ + 2 L-Methionine + 2 5'-Deoxyadenosine + 2 Oxidized [2Fe-2S] ferredoxin (R12423, EC 2.8.1.8). Catalysed by lipoyl synthase: lipA (HYG77_03400), lipA (HYG77_17240).
Step 3: From the substrate of step 1: Octanoyl-[acp] <=> [Glycine cleavage system H]-N6-octanoyl-L-lysine. Octanoyl-[acp] + Glycine cleavage system H <=> [Glycine cleavage system H]-N6-octanoyl-L-lysine + Acyl-carrier protein (R12428, EC 2.3.1.181). Catalysed by lipoyl(octanoyl) transferase: lipB.
Step 4: [Glycine cleavage system H]-N6-octanoyl-L-lysine <=> Dihydrolipoylprotein. [Glycine cleavage system H]-N6-octanoyl-L-lysine + [Fe-S] cluster scaffold protein carrying a [4Fe-4S]2+ cluster + 2 S-Adenosyl-L-methionine + 2 Reduced [2Fe-2S] ferredoxin + 8 H+ <=> Dihydrolipoylprotein + [Fe-S] cluster scaffold protein + 2 Hydrogen sulfide + 4 Fe2+ + 2 L-Methionine + 2 5'-Deoxyadenosine + 2 Oxidized [2Fe-2S] ferredoxin (R12424, EC 2.8.1.8). Catalysed by lipoyl synthase: lipA.

## UDP-MurNAc biosynthesis, Fru-6P => UDP-MurNAc (module M00995, complete in this genome)
Step 1: D-Fructose 6-phosphate <=> D-Glucosamine 6-phosphate. L-Glutamine + D-Fructose 6-phosphate <=> L-Glutamate + D-Glucosamine 6-phosphate (R00768, EC 2.6.1.16). Catalysed by glutamine---fructose-6-phosphate transaminase (isomerizing): glmS (HYG77_27235).
Step 2: D-Glucosamine 6-phosphate <=> alpha-D-Glucosamine 1-phosphate. Reaction R02060.
Step 3: alpha-D-Glucosamine 1-phosphate <=> N-Acetyl-alpha-D-glucosamine 1-phosphate. Acetyl-CoA + alpha-D-Glucosamine 1-phosphate <=> CoA + N-Acetyl-alpha-D-glucosamine 1-phosphate (R05332, EC 2.3.1.157). Catalysed by bifunctional UDP-N-acetylglucosamine pyrophosphorylase / glucosamine-1-phosphate N-acetyltransferase: glmU (HYG77_24300).
Step 4: N-Acetyl-alpha-D-glucosamine 1-phosphate <=> UDP-N-acetyl-alpha-D-glucosamine. UTP + N-Acetyl-alpha-D-glucosamine 1-phosphate <=> Diphosphate + UDP-N-acetyl-alpha-D-glucosamine (R00416, EC 2.7.7.23). Catalysed by bifunctional UDP-N-acetylglucosamine pyrophosphorylase / glucosamine-1-phosphate N-acetyltransferase: glmU.
Step 5: UDP-N-acetyl-alpha-D-glucosamine <=> UDP-N-acetyl-3-(1-carboxyvinyl)-D-glucosamine. Phosphoenolpyruvate + UDP-N-acetyl-alpha-D-glucosamine <=> UDP-N-acetyl-3-(1-carboxyvinyl)-D-glucosamine + Orthophosphate (R00660, EC 2.5.1.7). Catalysed by UDP-N-acetylglucosamine 1-carboxyvinyltransferase: murA (HYG77_05305).
Step 6: UDP-N-acetyl-3-(1-carboxyvinyl)-D-glucosamine <=> UDP-N-acetylmuramate. Reaction R03191 or R03192.

## Ornithine-ammonia cycle (module M00978, complete in this genome)
Step 1: Ammonia <=> L-Glutamine. Reaction R00253.
Step 2: L-Glutamine <=> Carbamoyl phosphate. 2 ATP + L-Glutamine + HCO3- + H2O <=> 2 ADP + Orthophosphate + L-Glutamate + Carbamoyl phosphate (R00575, EC 6.3.5.5). Catalysed by carbamoyl-phosphate synthase large subunit: carB (HYG77_30675); carbamoyl-phosphate synthase small subunit: carA (HYG77_30670).
Step 3: Carbamoyl phosphate <=> L-Citrulline. Carbamoyl phosphate + L-Ornithine <=> Orthophosphate + L-Citrulline (R01398, EC 2.1.3.3). Catalysed by ornithine carbamoyltransferase: argF (HYG77_02380).
Step 4: L-Citrulline <=> N-(L-Arginino)succinate. ATP + L-Citrulline + L-Aspartate <=> AMP + Diphosphate + N-(L-Arginino)succinate (R01954, EC 6.3.4.5). Catalysed by argininosuccinate synthase: HYG77_02370.
Step 5: N-(L-Arginino)succinate <=> L-Arginine. N-(L-Arginino)succinate <=> Fumarate + L-Arginine (R01086, EC 4.3.2.1). Catalysed by argininosuccinate lyase: argH (HYG77_02365).
Step 6: L-Arginine <=> CO2 + Ammonia. Reaction R13308.

## Leucine biosynthesis, 2-oxoisovalerate => 2-oxoisocaproate (module M00432, complete in this genome)
Step 1: 3-Methyl-2-oxobutanoic acid + Acetyl-CoA <=> alpha-Isopropylmalate. alpha-Isopropylmalate + CoA <=> Acetyl-CoA + 3-Methyl-2-oxobutanoic acid + H2O (R01213, EC 2.3.3.13). Catalysed by 2-isopropylmalate synthase: leuA (HYG77_12910).
Step 2: alpha-Isopropylmalate => (2R,3S)-3-Isopropylmalate. alpha-Isopropylmalate <=> 2-Isopropylmaleate + H2O (R03968, EC 4.2.1.33). Catalysed by 3-isopropylmalate/(R)-2-methylmalate dehydratase large subunit: leuC (HYG77_28795); 3-isopropylmalate/(R)-2-methylmalate dehydratase small subunit: leuD (HYG77_28800). Then: (2R,3S)-3-Isopropylmalate <=> 2-Isopropylmaleate + H2O (R04001, EC 4.2.1.33). Catalysed by 3-isopropylmalate/(R)-2-methylmalate dehydratase large subunit: leuC; 3-isopropylmalate/(R)-2-methylmalate dehydratase small subunit: leuD.
Step 3: (2R,3S)-3-Isopropylmalate <=> 4-Methyl-2-oxopentanoate. Reaction R04426 then R01652.

## Entner-Doudoroff pathway, glucose-6P => glyceraldehyde-3P + pyruvate (module M00008, complete in this genome)
Step 1: beta-D-Glucose 6-phosphate <=> D-Glucono-1,5-lactone 6-phosphate. Reaction R02736.
Step 2: D-Glucono-1,5-lactone 6-phosphate <=> 6-Phospho-D-gluconate. D-Glucono-1,5-lactone 6-phosphate + H2O <=> 6-Phospho-D-gluconate (R02035, EC 3.1.1.31). Catalysed by 6-phosphogluconolactonase: pgl (HYG77_30830), pgl (HYG77_31710).
Step 3: 6-Phospho-D-gluconate <=> 2-Dehydro-3-deoxy-6-phospho-D-gluconate. Reaction R02036.
Step 4: 2-Dehydro-3-deoxy-6-phospho-D-gluconate <=> D-Glyceraldehyde 3-phosphate + Pyruvate (R05605, EC 4.1.2.14). Catalysed by 2-dehydro-3-deoxyphosphogluconate aldolase / (4S)-4-hydroxy-2-oxoglutarate aldolase: eda (HYG77_19310).

## Assimilatory sulfate reduction, sulfate => H2S (module M00176, complete in this genome)
Step 1: Sulfate <=> Adenylyl sulfate. ATP + Sulfate <=> Diphosphate + Adenylyl sulfate (R00529, EC 2.7.7.4). Catalysed by bifunctional enzyme CysN/CysC: cysC (HYG77_05515).
Step 2: Adenylyl sulfate <=> 3'-Phosphoadenylyl sulfate. ATP + Adenylyl sulfate <=> ADP + 3'-Phosphoadenylyl sulfate (R00509, EC 2.7.1.25). Catalysed by bifunctional enzyme CysN/CysC: cysC.
Step 3: 3'-Phosphoadenylyl sulfate <=> Sulfite. Reaction R02021.
Step 4: Sulfite <=> Hydrogen sulfide. Reaction R00858 or R00859.

## dTDP-L-Rha biosynthesis, Glc-1P => dTDP-L-Rha (module M00793, complete in this genome)
Step 1: D-Glucose 1-phosphate <=> dTDP-glucose. Reaction R02328.
Step 2: dTDP-glucose <=> dTDP-4-oxo-6-deoxy-D-glucose. dTDP-glucose <=> dTDP-4-oxo-6-deoxy-D-glucose + H2O (R06513, EC 4.2.1.46). Catalysed by dTDP-glucose 4,6-dehydratase: rfbB (HYG77_22540).
Step 3: dTDP-4-oxo-6-deoxy-D-glucose <=> dTDP-4-dehydro-beta-L-rhamnose. Reaction R06514.
Step 4: dTDP-4-dehydro-beta-L-rhamnose <=> dTDP-L-rhamnose. dTDP-L-rhamnose + NADP+ <=> dTDP-4-dehydro-beta-L-rhamnose + NADPH + H+ (R02777, EC 1.1.1.133). Catalysed by dTDP-4-dehydrorhamnose reductase: rfbD (HYG77_27870).

## GDP-Man biosynthesis, Fru-6P => GDP-Man (module M01000, complete in this genome)
Step 1: D-Fructose 6-phosphate <=> D-Mannose 6-phosphate. D-Mannose 6-phosphate <=> D-Fructose 6-phosphate (R00772, EC 5.3.1.8). Catalysed by mannose-6-phosphate isomerase: manA (HYG77_27925).
Step 2: D-Mannose 6-phosphate <=> D-Mannose 1-phosphate (R01818, EC 5.4.2.8). Catalysed by phosphomannomutase: HYG77_27915.
Step 3: D-Mannose 1-phosphate <=> GDP-mannose. Reaction R00885.

## Valine/isoleucine biosynthesis, pyruvate => valine / 2-oxobutanoate => isoleucine (module M00019, partly present)
Step 1: Pyruvate <=> (S)-2-Acetolactate. (S)-2-Acetolactate + CO2 <=> 2 Pyruvate (R00226, EC 2.2.1.6). Catalysed by acetolactate synthase I/III small subunit: ilvN.
Step 2: (S)-2-Acetolactate <=> 3-Hydroxy-3-methyl-2-oxobutanoic acid (R05071, EC 1.1.1.86). Catalysed by ketol-acid reductoisomerase: ilvC.
Step 3: 3-Hydroxy-3-methyl-2-oxobutanoic acid => (R)-2,3-Dihydroxy-3-methylbutanoate. (R)-2,3-Dihydroxy-3-methylbutanoate + NADP+ <=> 3-Hydroxy-3-methyl-2-oxobutanoic acid + NADPH + H+ (R04440, EC 1.1.1.86). Catalysed by ketol-acid reductoisomerase: ilvC.
* Alternative to steps 2-3: (S)-2-Acetolactate => (R)-2,3-Dihydroxy-3-methylbutanoate. (R)-2,3-Dihydroxy-3-methylbutanoate + NADP+ <=> (S)-2-Acetolactate + NADPH + H+ (R04439, EC 1.1.1.86). Catalysed by ketol-acid reductoisomerase: ilvC.
Step 4: (R)-2,3-Dihydroxy-3-methylbutanoate <=> 3-Methyl-2-oxobutanoic acid. (R)-2,3-Dihydroxy-3-methylbutanoate <=> 3-Methyl-2-oxobutanoic acid + H2O (R04441, EC 4.2.1.9). Catalysed by dihydroxy-acid dehydratase: ilvD.
Step 5: 3-Methyl-2-oxobutanoic acid <=> L-Valine. Reaction R01214.
Step 6: New starting compound: 2-Oxobutanoate <=> (S)-2-Aceto-2-hydroxybutanoate. Reaction R08648 (ilvN), as in step 2 of module M00570.
Step 7: (S)-2-Aceto-2-hydroxybutanoate => (R)-3-Hydroxy-3-methyl-2-oxopentanoate. Reaction R05069 (ilvC), as in step 3 of module M00570.
Step 8: (R)-3-Hydroxy-3-methyl-2-oxopentanoate => (R)-2,3-Dihydroxy-3-methylpentanoate. Reaction R05068 (ilvC), as in step 4 of module M00570.
Step 9: (R)-2,3-Dihydroxy-3-methylpentanoate <=> (S)-3-Methyl-2-oxopentanoic acid. Reaction R05070 (ilvD), as in step 5 of module M00570.
Step 10: (S)-3-Methyl-2-oxopentanoic acid <=> L-Isoleucine. Reaction R02199.

## Tetrahydrofolate biosynthesis, GTP => THF (module M00126, partly present)
Step 1: GTP <=> Formamidopyrimidine nucleoside triphosphate. GTP + H2O <=> Formamidopyrimidine nucleoside triphosphate (R00428, EC 3.5.4.16). Catalysed by GTP cyclohydrolase IA: folE (HYG77_12290), folE (HYG77_14435), folE (HYG77_16460), folE (HYG77_32125).
Step 2: Formamidopyrimidine nucleoside triphosphate <=> 2,5-Diaminopyrimidine nucleoside triphosphate. Formamidopyrimidine nucleoside triphosphate + H2O <=> 2,5-Diaminopyrimidine nucleoside triphosphate + Formate (R05046, EC 3.5.4.16). Catalysed by GTP cyclohydrolase IA: folE.
Step 3: 2,5-Diaminopyrimidine nucleoside triphosphate <=> 2,5-Diamino-6-(5'-triphosphoryl-3',4'-trihydroxy-2'-oxopentyl)-amino-4-oxopyrimidine (R05048, EC 3.5.4.16). Catalysed by GTP cyclohydrolase IA: folE.
Step 4: 2,5-Diamino-6-(5'-triphosphoryl-3',4'-trihydroxy-2'-oxopentyl)-amino-4-oxopyrimidine <=> 7,8-Dihydroneopterin 3'-triphosphate. 7,8-Dihydroneopterin 3'-triphosphate + H2O <=> 2,5-Diamino-6-(5'-triphosphoryl-3',4'-trihydroxy-2'-oxopentyl)-amino-4-oxopyrimidine (R04639, EC 3.5.4.16). Catalysed by GTP cyclohydrolase IA: folE.
